# Fatty acid biosynthesis - Sulfolobus acidocaldarius DSM 639
KEGG pathway sai00061
Organism: Sulfolobus acidocaldarius DSM 639 (Prokaryotes > Archaea > Thermoproteota > Sulfolobus)
Derived from the reference map by orthology, which does not show that the pathway is active here.
Class: Metabolism > Lipid metabolism

Reactions:
* Acetoacetyl-[acp] <=> (3R)-3-Hydroxybutanoyl-[acyl-carrier protein]. (3R)-3-Hydroxybutanoyl-[acyl-carrier protein] + NADP+ <=> Acetoacetyl-[acp] + NADPH + H+ (R04533, EC 1.1.1.100). Catalysed by 3-oxoacyl-[acyl-carrier protein] reductase: Saci_0158, Saci_0238, gdh (Saci_1104), Saci_1308, Saci_1965.
* 3-Oxohexanoyl-[acp] <=> (3R)-3-Hydroxyhexanoyl-[acyl-carrier protein]. (3R)-3-Hydroxyhexanoyl-[acyl-carrier protein] + NADP+ <=> 3-Oxohexanoyl-[acp] + NADPH + H+ (R04953, EC 1.1.1.100). Catalysed by 3-oxoacyl-[acyl-carrier protein] reductase: Saci_0158, Saci_0238, gdh, Saci_1308, Saci_1965.
* 3-Oxooctanoyl-[acp] <=> (3R)-3-Hydroxyoctanoyl-[acyl-carrier protein]. (3R)-3-Hydroxyoctanoyl-[acyl-carrier protein] + NADP+ <=> 3-Oxooctanoyl-[acp] + NADPH + H+ (R04536, EC 1.1.1.100). Catalysed by 3-oxoacyl-[acyl-carrier protein] reductase: Saci_0158, Saci_0238, gdh, Saci_1308, Saci_1965.
* 3-Oxodecanoyl-[acp] <=> (3R)-3-Hydroxydecanoyl-[acyl-carrier protein]. (3R)-3-Hydroxydecanoyl-[acyl-carrier protein] + NADP+ <=> 3-Oxodecanoyl-[acp] + NADPH (R04534, EC 1.1.1.100). Catalysed by 3-oxoacyl-[acyl-carrier protein] reductase: Saci_0158, Saci_0238, gdh, Saci_1308, Saci_1965.
* 3-Oxododecanoyl-[acp] <=> (3R)-3-Hydroxydodecanoyl-[acyl-carrier protein]. (3R)-3-Hydroxydodecanoyl-[acyl-carrier protein] + NADP+ <=> 3-Oxododecanoyl-[acp] + NADPH + H+ (R04964, EC 1.1.1.100). Catalysed by 3-oxoacyl-[acyl-carrier protein] reductase: Saci_0158, Saci_0238, gdh, Saci_1308, Saci_1965.
* 3-Oxotetradecanoyl-[acp] <=> (3R)-3-Hydroxytetradecanoyl-[acyl-carrier protein]. (3R)-3-Hydroxytetradecanoyl-[acyl-carrier protein] + NADP+ <=> 3-Oxotetradecanoyl-[acp] + NADPH + H+ (R04566, EC 1.1.1.100). Catalysed by 3-oxoacyl-[acyl-carrier protein] reductase: Saci_0158, Saci_0238, gdh, Saci_1308, Saci_1965.
* 3-Oxohexadecanoyl-[acp] <=> (3R)-3-Hydroxypalmitoyl-[acyl-carrier protein]. (3R)-3-Hydroxypalmitoyl-[acyl-carrier protein] + NADP+ <=> 3-Oxohexadecanoyl-[acp] + NADPH + H+ (R04543, EC 1.1.1.100). Catalysed by 3-oxoacyl-[acyl-carrier protein] reductase: Saci_0158, Saci_0238, gdh, Saci_1308, Saci_1965.
* Hexadecanoic acid => Palmitoyl-CoA. ATP + Hexadecanoic acid + CoA <=> AMP + Palmitoyl-CoA + Diphosphate (R01280, EC 6.2.1.3). Catalysed by long-chain-fatty-acid---CoA ligase: fadD (Saci_1966), Saci_2207.
* 3-Oxoacyl-[acyl-carrier protein] <=> (3R)-3-Hydroxyacyl-[acyl-carrier protein]. (3R)-3-Hydroxyacyl-[acyl-carrier protein] + NADP+ <=> 3-Oxoacyl-[acyl-carrier protein] + NADPH + H+ (R02767, EC 1.1.1.100). Catalysed by 3-oxoacyl-[acyl-carrier protein] reductase: Saci_0158, Saci_0238, gdh, Saci_1308, Saci_1965.
* 3-Oxostearoyl-[acp] <=> (3R)-3-Hydroxyoctadecanoyl-[acyl-carrier protein]. 3-Oxostearoyl-[acp] + NADPH + H+ <=> (3R)-3-Hydroxyoctadecanoyl-[acyl-carrier protein] + NADP+ (R07763, EC 1.1.1.100). Catalysed by 3-oxoacyl-[acyl-carrier protein] reductase: Saci_0158, Saci_0238, gdh, Saci_1308, Saci_1965.
* Long-chain fatty acid => Long-chain acyl-CoA. ATP + Long-chain fatty acid + CoA <=> AMP + Diphosphate + Long-chain acyl-CoA (R00390, EC 6.2.1.3). Catalysed by long-chain-fatty-acid---CoA ligase: fadD, Saci_2207.

Modules complete in this genome:
* beta-Oxidation, acyl-CoA synthesis (M00086)
